A KEGG organism pathway
Organism: Pseudomonas sp. Stari2 (Prokaryotes > Bacteria > other Gammaproteobacteria > Pseudomonas)
Derived from the reference map by orthology, which does not show that the pathway is active here.
Only part of this genome's gene assignments is listed here. (part 1 of 2)

Reaction sequence 1:
1. L-Glutamate => L-Glutamyl-tRNA(Glu). tRNA(Glu) + L-Glutamate + ATP <=> L-Glutamyl-tRNA(Glu) + Diphosphate + AMP (R05578, EC 6.1.1.17). Catalysed by glutamyl-tRNA synthetase: gltX (NH234_10735).
2. L-Glutamyl-tRNA(Glu) => (S)-4-Amino-5-oxopentanoate. L-Glutamyl-tRNA(Glu) + NADPH + H+ <=> (S)-4-Amino-5-oxopentanoate + tRNA(Glu) + NADP+ (R04109, EC 1.2.1.70). Catalysed by glutamyl-tRNA reductase: hemA (NH234_25020).
3. (S)-4-Amino-5-oxopentanoate => 5-Aminolevulinate. 5-Aminolevulinate <=> (S)-4-Amino-5-oxopentanoate (R02272, EC 5.4.3.8). Catalysed by glutamate-1-semialdehyde 2,1-aminomutase: hemL (NH234_26095).
4. 5-Aminolevulinate => Porphobilinogen. 2 5-Aminolevulinate <=> Porphobilinogen + 2 H2O (R00036, EC 4.2.1.24). Catalysed by porphobilinogen synthase: hemB (NH234_19900), hemB (NH234_28730).
5. Porphobilinogen => Hydroxymethylbilane. 4 Porphobilinogen + H2O <=> Hydroxymethylbilane + 4 Ammonia (R00084, EC 2.5.1.61). Catalysed by hydroxymethylbilane synthase: hemC (NH234_28840).
6. Hydroxymethylbilane => Uroporphyrinogen III. Hydroxymethylbilane <=> Uroporphyrinogen III + H2O (R03165, EC 4.2.1.75). Catalysed by uroporphyrinogen-III synthase: NH234_28835.
7. Uroporphyrinogen III => Coproporphyrinogen III. Uroporphyrinogen III <=> Coproporphyrinogen III + 4 CO2 (R03197, EC 4.1.1.37). Catalysed by uroporphyrinogen decarboxylase: hemE (NH234_02995).
8. Coproporphyrinogen III => Protoporphyrinogen IX. Coproporphyrinogen III + Oxygen <=> Protoporphyrinogen IX + 2 CO2 + 2 H2O (R03220, EC 1.3.3.3). Catalysed by coproporphyrinogen III oxidase: hemF (NH234_01075). Alternatively: Coproporphyrinogen III + 2 S-Adenosyl-L-methionine <=> Protoporphyrinogen IX + 2 CO2 + 2 L-Methionine + 2 5'-Deoxyadenosine (R06895, EC 1.3.98.3). Catalysed by oxygen-independent coproporphyrinogen III oxidase: hemN (NH234_10420).
9. Protoporphyrinogen IX => Protoporphyrin. Protoporphyrinogen IX + 3 Acceptor <=> Protoporphyrin + 3 Reduced acceptor (R12605, EC 1.3.99.-). Catalysed by protoporphyrinogen IX oxidase: hemJ (NH234_26945).
10. Protoporphyrin => Heme. Protoporphyrin + Fe2+ <=> Heme + 2 H+ (R00310, EC 4.98.1.1). Catalysed by protoporphyrin/coproporphyrin ferrochelatase: hemH (NH234_24925).

Reaction sequence 2:
1. Cob(II)yrinate a,c diamide => Adenosyl cobyrinate a,c diamide. 2 ATP + 2 Cob(II)yrinate a,c diamide + [Reduced NADPH---hemoprotein reductase] <=> 2 Triphosphate + 2 Adenosyl cobyrinate a,c diamide + [Oxidized NADPH---hemoprotein reductase] (R12184, EC 2.5.1.17). Catalysed by cob(I)alamin adenosyltransferase: NH234_23355; cob(I)alamin adenosyltransferase: cobO (NH234_09520).
2. Adenosyl cobyrinate a,c diamide => Adenosyl cobyrinate hexaamide. Adenosyl cobyrinate a,c diamide + 4 L-Glutamine + 4 ATP + 4 H2O <=> Adenosyl cobyrinate hexaamide + 4 L-Glutamate + 4 Orthophosphate + 4 ADP (R05225, EC 6.3.5.10). Catalysed by adenosylcobyric acid synthase: NH234_09545.
3. Adenosyl cobyrinate hexaamide => Adenosyl cobinamide. ATP + Adenosyl cobyrinate hexaamide + (R)-1-Aminopropan-2-ol <=> ADP + Orthophosphate + Adenosyl cobinamide (R07302, EC 6.3.1.10). Catalysed by cobalamin biosynthesis protein CobC: cobD (NH234_09540); adenosylcobinamide-phosphate synthase: cbiB (NH234_09535).
4. Adenosyl cobinamide => Adenosyl cobinamide phosphate. Adenosyl cobinamide + ATP <=> Adenosyl cobinamide phosphate + ADP (R05221, EC 2.7.1.156). Catalysed by adenosylcobinamide kinase / adenosylcobinamide-phosphate guanylyltransferase: cobU (NH234_09550). Alternatively: Adenosyl cobinamide + GTP <=> Adenosyl cobinamide phosphate + GDP (R06558, EC 2.7.1.156). Catalysed by adenosylcobinamide kinase / adenosylcobinamide-phosphate guanylyltransferase: cobU.
Alternative to steps 3-4: Adenosyl cobyrinate hexaamide => Adenosyl cobinamide phosphate. Adenosyl cobyrinate hexaamide + D-1-Aminopropan-2-ol O-phosphate + ATP <=> Adenosyl cobinamide phosphate + ADP + Orthophosphate (R06529, EC 6.3.1.10). Catalysed by cobalamin biosynthesis protein CobC: cobD; adenosylcobinamide-phosphate synthase: cbiB.
5. Adenosyl cobinamide phosphate => Adenosine-GDP-cobinamide. Adenosyl cobinamide phosphate + GTP <=> Adenosine-GDP-cobinamide + Diphosphate (R05222, EC 2.7.7.62). Catalysed by adenosylcobinamide kinase / adenosylcobinamide-phosphate guanylyltransferase: cobU.
6. New starting compound: Dimethylbenzimidazole => N1-(5-Phospho-alpha-D-ribosyl)-5,6-dimethylbenzimidazole. Nicotinate D-ribonucleotide + Dimethylbenzimidazole <=> Nicotinate + N1-(5-Phospho-alpha-D-ribosyl)-5,6-dimethylbenzimidazole + H+ (R04148, EC 2.4.2.21). Catalysed by nicotinate-nucleotide--dimethylbenzimidazole phosphoribosyltransferase: cobT (NH234_09555).
7. N1-(5-Phospho-alpha-D-ribosyl)-5,6-dimethylbenzimidazole => alpha-Ribazole. N1-(5-Phospho-alpha-D-ribosyl)-5,6-dimethylbenzimidazole + H2O <=> alpha-Ribazole + Orthophosphate (R04594, EC 3.1.3.73). Catalysed by alpha-ribazole phosphatase: NH234_09560.
8. Adenosine-GDP-cobinamide + alpha-Ribazole => Cobamide coenzyme. Cobamide coenzyme + GMP <=> Adenosine-GDP-cobinamide + alpha-Ribazole (R05223, EC 2.7.8.26). Catalysed by adenosylcobinamide-GDP ribazoletransferase: NH234_09565.

Reaction sequence 3:
1. Malonyl-[acyl-carrier protein] => Malonyl-[acp] methyl ester. S-Adenosyl-L-methionine + Malonyl-[acyl-carrier protein] <=> S-Adenosyl-L-homocysteine + Malonyl-[acp] methyl ester (R09543, EC 2.1.1.197). Catalysed by malonyl-CoA O-methyltransferase: bioC (NH234_27290).
2. Malonyl-[acp] methyl ester => 3-Ketoglutaryl-[acp] methyl ester. Malonyl-[acp] methyl ester + Malonyl-[acyl-carrier protein] <=> 3-Ketoglutaryl-[acp] methyl ester + CO2 + Acyl-carrier protein (R10115, EC 2.3.1.179, 2.3.1.41). Catalysed by 3-oxoacyl-[acyl-carrier-protein] synthase I: NH234_03040, fabB (NH234_22315); 3-oxoacyl-[acyl-carrier-protein] synthase II: NH234_03025, fabF (NH234_21420), fabF (NH234_21995).
3. 3-Ketoglutaryl-[acp] methyl ester => 3-Hydroxyglutaryl-[acp] methyl ester. 3-Ketoglutaryl-[acp] methyl ester + NADPH + H+ <=> 3-Hydroxyglutaryl-[acp] methyl ester + NADP+ (R10116, EC 1.1.1.100). Catalysed by 3-oxoacyl-[acyl-carrier protein] reductase: fabG (NH234_03030), NH234_04195, NH234_10105, fabG (NH234_22005), NH234_23745.
4. 3-Hydroxyglutaryl-[acp] methyl ester => Enoylglutaryl-[acp] methyl ester. 3-Hydroxyglutaryl-[acp] methyl ester <=> Enoylglutaryl-[acp] methyl ester + H2O (R10117, EC 4.2.1.59). Catalysed by 3-hydroxyacyl-[acyl-carrier-protein] dehydratase: fabZ (NH234_06575).
5. Enoylglutaryl-[acp] methyl ester => Glutaryl-[acp] methyl ester. Enoylglutaryl-[acp] methyl ester + NADPH + H+ <=> Glutaryl-[acp] methyl ester + NADP+ (R10118, EC 1.3.1.10). Catalysed by enoyl-[acyl-carrier protein] reductase I: fabI (NH234_12610).
6. Glutaryl-[acp] methyl ester => 3-Ketopimeloyl-[acp] methyl ester. Glutaryl-[acp] methyl ester + Malonyl-[acyl-carrier protein] <=> 3-Ketopimeloyl-[acp] methyl ester + CO2 + Acyl-carrier protein (R10119, EC 2.3.1.179, 2.3.1.41). Catalysed by 3-oxoacyl-[acyl-carrier-protein] synthase I: NH234_03040, fabB; 3-oxoacyl-[acyl-carrier-protein] synthase II: NH234_03025, fabF.
7. 3-Ketopimeloyl-[acp] methyl ester => 3-Hydroxypimeloyl-[acp] methyl ester. 3-Ketopimeloyl-[acp] methyl ester + NADPH + H+ <=> 3-Hydroxypimeloyl-[acp] methyl ester + NADP+ (R10120, EC 1.1.1.100). Catalysed by 3-oxoacyl-[acyl-carrier protein] reductase: fabG, NH234_04195, NH234_10105, NH234_23745.
8. 3-Hydroxypimeloyl-[acp] methyl ester => Enoylpimeloyl-[acp] methyl ester. 3-Hydroxypimeloyl-[acp] methyl ester <=> Enoylpimeloyl-[acp] methyl ester + H2O (R10121, EC 4.2.1.59). Catalysed by 3-hydroxyacyl-[acyl-carrier-protein] dehydratase: fabZ.
9. Enoylpimeloyl-[acp] methyl ester => Pimeloyl-[acyl-carrier protein] methyl ester. Enoylpimeloyl-[acp] methyl ester + NADPH + H+ <=> Pimeloyl-[acyl-carrier protein] methyl ester + NADP+ (R10122, EC 1.3.1.10). Catalysed by enoyl-[acyl-carrier protein] reductase I: fabI.
10. Pimeloyl-[acyl-carrier protein] methyl ester => Pimeloyl-[acyl-carrier protein]. Pimeloyl-[acyl-carrier protein] methyl ester + H2O <=> Pimeloyl-[acyl-carrier protein] + Methanol (R09725, EC 3.1.1.85). Catalysed by pimeloyl-[acyl-carrier protein] methyl ester esterase: NH234_27295.

Reaction sequence 4:
1. GTP => 2,5-Diamino-6-(5-phospho-D-ribosylamino)pyrimidin-4(3H)-one. GTP + 4 H2O <=> Formate + 2,5-Diamino-6-(5-phospho-D-ribosylamino)pyrimidin-4(3H)-one + 2 Orthophosphate (R00425, EC 3.5.4.25). Catalysed by GTP cyclohydrolase II: ribA (NH234_26430); 3,4-dihydroxy 2-butanone 4-phosphate synthase / GTP cyclohydrolase II: ribBA (NH234_17525), ribBA (NH234_26460).
2. 2,5-Diamino-6-(5-phospho-D-ribosylamino)pyrimidin-4(3H)-one => 5-Amino-6-(5'-phosphoribosylamino)uracil. 2,5-Diamino-6-(5-phospho-D-ribosylamino)pyrimidin-4(3H)-one + H2O <=> 5-Amino-6-(5'-phosphoribosylamino)uracil + Ammonia (R03459, EC 3.5.4.26). Catalysed by diaminohydroxyphosphoribosylaminopyrimidine deaminase / 5-amino-6-(5-phosphoribosylamino)uracil reductase: ribD (NH234_26470).
3. 5-Amino-6-(5'-phosphoribosylamino)uracil => 5-Amino-6-(5'-phospho-D-ribitylamino)uracil. 5-Amino-6-(5'-phospho-D-ribitylamino)uracil + NADP+ <=> 5-Amino-6-(5'-phosphoribosylamino)uracil + NADPH + H+ (R03458, EC 1.1.1.193). Catalysed by diaminohydroxyphosphoribosylaminopyrimidine deaminase / 5-amino-6-(5-phosphoribosylamino)uracil reductase: ribD.
4. 5-Amino-6-(5'-phospho-D-ribitylamino)uracil => 5-Amino-6-(1-D-ribitylamino)uracil. 5-Amino-6-(5'-phospho-D-ribitylamino)uracil + H2O <=> 5-Amino-6-(1-D-ribitylamino)uracil + Orthophosphate (R07280, EC 3.1.3.104). Catalysed by FMN hydrolase / 5-amino-6-(5-phospho-D-ribitylamino)uracil phosphatase: NH234_28915.
5. New starting compound: D-Ribulose 5-phosphate => L-3,4-Dihydroxybutan-2-one 4-phosphate. D-Ribulose 5-phosphate <=> L-3,4-Dihydroxybutan-2-one 4-phosphate + Formate (R07281, EC 4.1.99.12). Catalysed by 3,4-dihydroxy 2-butanone 4-phosphate synthase / GTP cyclohydrolase II: ribBA.
6. 5-Amino-6-(1-D-ribitylamino)uracil + L-3,4-Dihydroxybutan-2-one 4-phosphate => 6,7-Dimethyl-8-(D-ribityl)lumazine. 5-Amino-6-(1-D-ribitylamino)uracil + L-3,4-Dihydroxybutan-2-one 4-phosphate <=> 6,7-Dimethyl-8-(D-ribityl)lumazine + 2 H2O + Orthophosphate (R04457, EC 2.5.1.78). Catalysed by 6,7-dimethyl-8-ribityllumazine synthase: NH234_22625, ribE (NH234_26455).
7. 6,7-Dimethyl-8-(D-ribityl)lumazine => Riboflavin. 2 6,7-Dimethyl-8-(D-ribityl)lumazine <=> Riboflavin + 5-Amino-6-(1-D-ribitylamino)uracil (R00066, EC 2.5.1.9). Catalysed by riboflavin synthase: NH234_26465.
8. Riboflavin => FMN. ATP + Riboflavin <=> ADP + FMN (R00549, EC 2.7.1.26). Catalysed by riboflavin kinase / FMN adenylyltransferase: ribF (NH234_25630).
9. FMN => FAD. ATP + FMN <=> Diphosphate + FAD (R00161, EC 2.7.7.2). Catalysed by riboflavin kinase / FMN adenylyltransferase: ribF.

Reaction sequence 5:
1. L-Glutamyl-tRNA(Glu) => (S)-4-Amino-5-oxopentanoate. Reaction R04109 (hemA), as in step 2 of reaction sequence 1.
2. (S)-4-Amino-5-oxopentanoate => 5-Aminolevulinate. Reaction R02272 (hemL), as in step 3 of reaction sequence 1.
3. 5-Aminolevulinate => Porphobilinogen. Reaction R00036 (hemB), as in step 4 of reaction sequence 1.
4. Porphobilinogen => Hydroxymethylbilane. Reaction R00084 (hemC), as in step 5 of reaction sequence 1.
5. Hydroxymethylbilane => Uroporphyrinogen III. Reaction R03165 (NH234_28835), as in step 6 of reaction sequence 1.
6. Uroporphyrinogen III => Precorrin 2. 2 S-Adenosyl-L-methionine + Uroporphyrinogen III <=> 2 S-Adenosyl-L-homocysteine + Precorrin 2 (R03194, EC 2.1.1.107). Catalysed by uroporphyrin-III C-methyltransferase / precorrin-2 dehydrogenase / sirohydrochlorin ferrochelatase: cysG (NH234_19025); uroporphyrin-III C-methyltransferase: cobA (NH234_10245); uroporphyrin-III C-methyltransferase: NH234_28830.
7. Precorrin 2 => Sirohydrochlorin. Precorrin 2 + NAD+ <=> Sirohydrochlorin + NADH + H+ (R03947, EC 1.3.1.76). Catalysed by uroporphyrin-III C-methyltransferase / precorrin-2 dehydrogenase / sirohydrochlorin ferrochelatase: cysG.
8. Sirohydrochlorin => Siroheme. Siroheme + 2 H+ <=> Fe2+ + Sirohydrochlorin (R02864, EC 4.99.1.4). Catalysed by uroporphyrin-III C-methyltransferase / precorrin-2 dehydrogenase / sirohydrochlorin ferrochelatase: cysG.

Reaction sequence 6:
1. D-Erythrose 4-phosphate <=> 4-Phospho-D-erythronate. D-Erythrose 4-phosphate + NAD+ + H2O <=> 4-Phospho-D-erythronate + NADH + H+ (R01825, EC 1.2.1.72). Catalysed by D-erythrose 4-phosphate dehydrogenase: epd (NH234_27740).
2. 4-Phospho-D-erythronate <=> 2-Oxo-3-hydroxy-4-phosphobutanoate. 4-Phospho-D-erythronate + NAD+ <=> 2-Oxo-3-hydroxy-4-phosphobutanoate + NADH + H+ (R04210, EC 1.1.1.290). Catalysed by erythronate-4-phosphate dehydrogenase: pdxB (NH234_20550).
3. 2-Oxo-3-hydroxy-4-phosphobutanoate <=> O-Phospho-4-hydroxy-L-threonine. O-Phospho-4-hydroxy-L-threonine + 2-Oxoglutarate <=> 2-Oxo-3-hydroxy-4-phosphobutanoate + L-Glutamate (R05085, EC 2.6.1.52). Catalysed by phosphoserine aminotransferase: serC (NH234_21630).
4. O-Phospho-4-hydroxy-L-threonine => 2-Amino-3-oxo-4-phosphonooxybutyrate. O-Phospho-4-hydroxy-L-threonine + NAD+ <=> 2-Amino-3-oxo-4-phosphonooxybutyrate + NADH + H+ (R05681, EC 1.1.1.262). Catalysed by 4-hydroxythreonine-4-phosphate dehydrogenase: pdxA (NH234_27095).
5. 2-Amino-3-oxo-4-phosphonooxybutyrate => 3-Amino-2-oxopropyl phosphate. 2-Amino-3-oxo-4-phosphonooxybutyrate <=> 3-Amino-2-oxopropyl phosphate + CO2 (R07406, EC 1.1.1.262). Catalysed by 4-hydroxythreonine-4-phosphate dehydrogenase: pdxA.
6. 3-Amino-2-oxopropyl phosphate => Pyridoxine phosphate. 3-Amino-2-oxopropyl phosphate + 1-Deoxy-D-xylulose 5-phosphate <=> Pyridoxine phosphate + Orthophosphate + 2 H2O (R05838, EC 2.6.99.2). Catalysed by pyridoxine 5-phosphate synthase: pdxJ (NH234_06015).
7. Pyridoxine phosphate => Pyridoxal phosphate. Pyridoxine phosphate + Oxygen <=> Hydrogen peroxide + Pyridoxal phosphate (R00278, EC 1.4.3.5). Catalysed by pyridoxamine 5'-phosphate oxidase: pdxH (NH234_07210).

Reaction sequence 7:
1. UMP <=> UDP. ATP + UMP <=> ADP + UDP (R00158, EC 2.7.4.22). Catalysed by uridylate kinase: pyrH (NH234_06530).
2. UDP <=> UTP. ATP + UDP <=> ADP + UTP (R00156, EC 2.7.4.6). Catalysed by nucleoside-diphosphate kinase: ndk (NH234_24290).
3. UTP => CTP. ATP + UTP + Ammonia <=> ADP + Orthophosphate + CTP (R00571, EC 6.3.4.2). Catalysed by CTP synthase: NH234_06610. Alternatively: ATP + UTP + L-Glutamine + H2O <=> ADP + Orthophosphate + CTP + L-Glutamate (R00573, EC 6.3.4.2). Catalysed by CTP synthase: NH234_06610.
4. CTP <=> CDP. ATP + CDP <=> ADP + CTP (R00570, EC 2.7.4.6). Catalysed by nucleoside-diphosphate kinase: ndk.

Reaction sequence 8:
1. L-Aspartate => Iminoaspartate. L-Aspartate + Oxygen <=> Iminoaspartate + Hydrogen peroxide (R00481, EC 1.4.3.16). Catalysed by L-aspartate oxidase: nadB (NH234_08100).
2. Iminoaspartate => Quinolinate. Quinolinate + 2 H2O + Orthophosphate <=> Iminoaspartate + Glycerone phosphate (R04292, EC 2.5.1.72). Catalysed by quinolinate synthase: nadA (NH234_23220).
3. Quinolinate => Nicotinate D-ribonucleotide. Nicotinate D-ribonucleotide + Diphosphate + CO2 <=> Quinolinate + 5-Phospho-alpha-D-ribose 1-diphosphate (R03348, EC 2.4.2.19). Catalysed by nicotinate-nucleotide pyrophosphorylase (carboxylating): nadC (NH234_04945).
4. Nicotinate D-ribonucleotide => Deamino-NAD+. ATP + Nicotinate D-ribonucleotide <=> Diphosphate + Deamino-NAD+ (R03005, EC 2.7.7.18). Catalysed by nicotinate-nucleotide adenylyltransferase: nadD (NH234_26225).
5. Deamino-NAD+ => NAD+. ATP + Deamino-NAD+ + Ammonia <=> AMP + Diphosphate + NAD+ (R00189, EC 6.3.1.5). Catalysed by NAD+ synthase: nadE (NH234_03655).

Reaction sequence 9 (genes listed for only part of it):
1. Chorismate <=> 4-Hydroxybenzoate. 4-Hydroxybenzoate + Pyruvate <=> Chorismate (R01302, EC 4.1.3.40). Catalysed by chorismate lyase: NH234_00445.
2. 4-Hydroxybenzoate + all-trans-Polyprenyl diphosphate => 4-Hydroxy-3-polyprenylbenzoate. all-trans-Polyprenyl diphosphate + 4-Hydroxybenzoate <=> 4-Hydroxy-3-polyprenylbenzoate + Diphosphate (R05000, EC 2.5.1.39). Catalysed by 4-hydroxybenzoate polyprenyltransferase: ubiA (NH234_00450).
3. 4-Hydroxy-3-polyprenylbenzoate => 2-Polyprenylphenol. 2-Polyprenylphenol + CO2 <=> 4-Hydroxy-3-polyprenylbenzoate (R04985, EC 4.1.1.98). Catalysed by 4-hydroxy-3-polyprenylbenzoate decarboxylase: ubiD (NH234_28675); flavin prenyltransferase: NH234_18465, ubiX (NH234_26295).
4. 2-Polyprenylphenol => 2-Polyprenyl-6-hydroxyphenol. Reaction R08768.
5. 2-Polyprenyl-6-hydroxyphenol => 2-Polyprenyl-6-methoxyphenol. Reaction R08769.
6. 2-Polyprenyl-6-methoxyphenol => 2-Methoxy-6-all-trans-polyprenyl-1,4-benzoquinol. 2-Polyprenyl-6-methoxyphenol + Oxygen <=> 2-Methoxy-6-all-trans-polyprenyl-1,4-benzoquinol + H2O (R12658, EC 1.14.13.-). Catalysed by 2-octaprenyl-6-methoxyphenol hydroxylase: ubiH (NH234_28580).
7. 2-Methoxy-6-all-trans-polyprenyl-1,4-benzoquinol => 5-Methoxy-2-methyl-3-(all-trans-polyprenyl)benzene-1,4-diol. S-Adenosyl-L-methionine + 2-Methoxy-6-all-trans-polyprenyl-1,4-benzoquinol <=> S-Adenosyl-L-homocysteine + 5-Methoxy-2-methyl-3-(all-trans-polyprenyl)benzene-1,4-diol (R09737, EC 2.1.1.201). Catalysed by demethylmenaquinone methyltransferase / 2-methoxy-6-polyprenyl-1,4-benzoquinol methylase: ubiE (NH234_02855).
8. 5-Methoxy-2-methyl-3-(all-trans-polyprenyl)benzene-1,4-diol => 3-Demethylubiquinol. Reaction R12067.
9. 3-Demethylubiquinol => Ubiquinol. Reaction R12657.

Reaction sequence 10:
1. Pimeloyl-[acyl-carrier protein] => 8-Amino-7-oxononanoate. Pimeloyl-[acyl-carrier protein] + L-Alanine <=> 8-Amino-7-oxononanoate + Acyl-carrier protein + CO2 (R10124, EC 2.3.1.47). Catalysed by 8-amino-7-oxononanoate synthase: bioF (NH234_27300).
2. New starting compound: Pimeloyl-CoA => 8-Amino-7-oxononanoate. Pimeloyl-CoA + L-Alanine <=> 8-Amino-7-oxononanoate + CoA + CO2 (R03210, EC 2.3.1.47). Catalysed by 8-amino-7-oxononanoate synthase: bioF.
3. 8-Amino-7-oxononanoate => 7,8-Diaminononanoate. S-Adenosyl-L-methionine + 8-Amino-7-oxononanoate <=> S-Adenosyl-4-methylthio-2-oxobutanoate + 7,8-Diaminononanoate (R03231, EC 2.6.1.62). Catalysed by adenosylmethionine---8-amino-7-oxononanoate aminotransferase: NH234_27840.
4. 7,8-Diaminononanoate => Dethiobiotin. ATP + 7,8-Diaminononanoate + CO2 <=> ADP + Orthophosphate + Dethiobiotin (R03182, EC 6.3.3.3). Catalysed by dethiobiotin synthetase: bioD (NH234_27285).
5. Dethiobiotin => Biotin. Dethiobiotin + Sulfur donor + 2 S-Adenosyl-L-methionine + 2 e- + 2 H+ <=> Biotin + 2 L-Methionine + 2 5'-Deoxyadenosine (R01078, EC 2.8.1.6). Catalysed by biotin synthase: bioB (NH234_27305).

Reaction sequence 11:
1. IMP => N6-(1,2-Dicarboxyethyl)-AMP. GTP + IMP + L-Aspartate <=> GDP + Orthophosphate + N6-(1,2-Dicarboxyethyl)-AMP (R01135, EC 6.3.4.4). Catalysed by adenylosuccinate synthase: NH234_03550.
2. N6-(1,2-Dicarboxyethyl)-AMP => AMP. N6-(1,2-Dicarboxyethyl)-AMP <=> Fumarate + AMP (R01083, EC 4.3.2.2). Catalysed by adenylosuccinate lyase: purB (NH234_19110).
3. AMP => ADP. ATP + AMP <=> 2 ADP (R00127, EC 2.7.4.3). Catalysed by adenylate kinase: adk (NH234_06370).
4. ADP => ATP. ATP + NDP <=> ADP + Nucleoside triphosphate (R00331, EC 2.7.4.6). Catalysed by nucleoside-diphosphate kinase: ndk.

Reaction sequence 12:
1. Octanoyl-[acp] => [Lipoyl-carrier protein E2]-N6-octanoyl-L-lysine. Octanoyl-[acp] + Lipoyl-carrier protein E2 <=> [Lipoyl-carrier protein E2]-N6-octanoyl-L-lysine + Acyl-carrier protein (R12427, EC 2.3.1.181). Catalysed by lipoyl(octanoyl) transferase: lipB (NH234_26180).
2. [Lipoyl-carrier protein E2]-N6-octanoyl-L-lysine => Enzyme N6-(dihydrolipoyl)lysine. [Lipoyl-carrier protein E2]-N6-octanoyl-L-lysine + [Fe-S] cluster scaffold protein carrying a [4Fe-4S]2+ cluster + 2 S-Adenosyl-L-methionine + 2 Reduced [2Fe-2S] ferredoxin + 8 H+ <=> Enzyme N6-(dihydrolipoyl)lysine + [Fe-S] cluster scaffold protein + 2 Hydrogen sulfide + 4 Fe2+ + 2 L-Methionine + 2 5'-Deoxyadenosine + 2 Oxidized [2Fe-2S] ferredoxin (R12423, EC 2.8.1.8). Catalysed by lipoyl synthase: lipA (NH234_26175).

This pathway is Biosynthesis of cofactors - Pseudomonas sp. Stari2.
KEGG pathway psdt01240
Class: Pathway map
